# Cardiolipin Biosynthesis CL(i-14:0/a-17:0/i-16:0/i-13:0) (SMP0061615, PW062567)

Organism: Homo sapiens
Category: Disease

## Description
Cardiolipin (CL) is an important component of the inner mitochondrial membrane where it constitutes about 20% of the total lipid composition. It is essential for the optimal function of numerous enzymes that are involved in mitochondrial energy metabolism. (Wikipedia) Cardiolipin biosynthesis occurs mainly in the mitochondria, but there also exists an alternative synthesis route for CDP-diacylglycerol that takes place in the endoplasmic reticulum. This second route may supplement this pathway. All membrane-localized enzymes are coloured dark green in the image. First, dihydroxyacetone phosphate (or glycerone phosphate) from glycolysis is used by the cytosolic enzyme glycerol-3-phosphate dehydrogenase [NAD(+)] to synthesize sn-glycerol 3-phosphate. Second, the mitochondrial outer membrane enzyme glycerol-3-phosphate acyltransferase esterifies an acyl-group to the sn-1 position of sn-glycerol 3-phosphate to form 1-acyl-sn-glycerol 3-phosphate (lysophosphatidic acid or LPA). Third, the enzyme 1-acyl-sn-glycerol-3-phosphate acyltransferase converts LPA into phosphatidic acid (PA or 1,2-diacyl-sn-glycerol 3-phosphate) by esterifying an acyl-group to the sn-2 position of the glycerol backbone. PA is then transferred to the inner mitochondrial membrane to continue cardiolipin synthesis. Fourth, magnesium-dependent phosphatidate cytidylyltransferase catalyzes the conversion of PA into CDP-diacylglycerol. Fifth, CDP-diacylglycerol--glycerol-3-phosphate 3-phosphatidyltransferase synthesizes phosphatidylglycerophosphate (PGP). Sixth, phosphatidylglycerophosphatase and protein-tyrosine phosphatase dephosphorylates PGP to form phosphatidylglycerol (PG). Last, cardiolipin synthase catalyzes the synthesis of cardiolipin by transferring a phosphatidyl group from a second CDP-diacylglycerol to PG. It requires a divalent metal cation cofactor. Newly synthesized cardiolipins undergo remodeling, a process carried out by the enzyme tafazzin. A mutated tafazzin gene disrupts this post-synthetic remodeling and causes Barth syndrome (BTHS), an X-linked human disease (PMID: 16973164). BTHS patients seem to lack acyl specificity and consequently, many potential cardiolipin species can exist (PMID: 16226238).

## Proteins
Phosphatidate cytidylyltransferase 2 (CDS2, O95674); Cardiolipin synthase (CRLS1, Q9UJA2); CDP-diacylglycerol--glycerol-3-phosphate 3-phosphatidyltransferase, mitochondrial (PGS1, Q32NB8); Glycerol-3-phosphate acyltransferase 1, mitochondrial (GPAM, Q9HCL2); Glycerol-3-phosphate dehydrogenase [NAD(+)], cytoplasmic (GPD1, P21695); Phosphatidylglycerophosphatase and protein-tyrosine phosphatase 1 (PTPMT1, Q8WUK0); 1-acyl-sn-glycerol-3-phosphate acyltransferase epsilon (AGPAT5, Q9NUQ2)

## Metabolites
Anteisoheptadecanoyl-CoA; CDP-DG(i-14:0/a-17:0); CDP-DG(i-16:0/i-13:0); CL(i-14:0/a-17:0/i-16:0/i-13:0); Coenzyme A; Cytidine monophosphate; Cytidine triphosphate; Dihydroxyacetone phosphate; Glycerol 3-phosphate; Hydrogen Ion; Isotetradecanoyl-CoA; LPA(i-14:0/0:0); NAD; NADH; PA(i-14:0/a-17:0); PG(i-14:0/a-17:0); PGP(i-14:0/a-17:0); Phosphate; Pyrophosphate; Water

## Reactions
1. NADH + Dihydroxyacetone phosphate + Hydrogen Ion => NAD + Glycerol 3-phosphate; catalysed by Glycerol-3-phosphate dehydrogenase [NAD(+)], cytoplasmic (GPD1)
2. Isotetradecanoyl-CoA + Glycerol 3-phosphate => Coenzyme A + LPA(i-14:0/0:0); catalysed by Glycerol-3-phosphate acyltransferase 1, mitochondrial (GPAM)
3. LPA(i-14:0/0:0) + Anteisoheptadecanoyl-CoA => Coenzyme A + PA(i-14:0/a-17:0); catalysed by 1-acyl-sn-glycerol-3-phosphate acyltransferase epsilon (AGPAT5)
4. PA(i-14:0/a-17:0) + Cytidine triphosphate => CDP-DG(i-14:0/a-17:0) + Pyrophosphate; catalysed by Phosphatidate cytidylyltransferase 2 (CDS2); EC 2.7.7.41
5. CDP-DG(i-14:0/a-17:0) + Glycerol 3-phosphate => Cytidine monophosphate + PGP(i-14:0/a-17:0); catalysed by CDP-diacylglycerol--glycerol-3-phosphate 3-phosphatidyltransferase, mitochondrial (PGS1); EC 2.7.8.5
6. Water + PGP(i-14:0/a-17:0) => PG(i-14:0/a-17:0) + Phosphate; catalysed by Phosphatidylglycerophosphatase and protein-tyrosine phosphatase 1 (PTPMT1)
7. PG(i-14:0/a-17:0) + CDP-DG(i-16:0/i-13:0) => Cytidine monophosphate + CL(i-14:0/a-17:0/i-16:0/i-13:0); catalysed by Cardiolipin synthase (CRLS1)

## Linked pathways
Glycolysis via Dihydroxyacetone phosphate

## References
PMID 16678169, PMID 21173190, PMID 22409430, PMID 18238778, PMID 16460752, PMID 24549054, PMID 7772607, PMID 14702039, PMID 17974005